# Cardiolipin Biosynthesis CL(i-13:0/i-15:0/i-15:0/i-16:0) (SMP0058035, PW058960)

Organism: Homo sapiens
Category: Disease

## Summary
Cardiolipin (CL) is an important component of the inner mitochondrial membrane where it constitutes about 20% of the total lipid composition. It is essential for the optimal function of numerous enzymes that are involved in mitochondrial energy metabolism. (Wikipedia) Cardiolipin biosynthesis occurs mainly in the mitochondria, but there also exists an alternative synthesis route for CDP-diacylglycerol that takes place in the endoplasmic reticulum. This second route may supplement this pathway. All membrane-localized enzymes are coloured dark green in the image. First, dihydroxyacetone phosphate (or glycerone phosphate) from glycolysis is used by the cytosolic enzyme glycerol-3-phosphate dehydrogenase [NAD(+)] to synthesize sn-glycerol 3-phosphate. Second, the mitochondrial outer membrane enzyme glycerol-3-phosphate acyltransferase esterifies an acyl-group to the sn-1 position of sn-glycerol 3-phosphate to form 1-acyl-sn-glycerol 3-phosphate (lysophosphatidic acid or LPA). Third, the enzyme 1-acyl-sn-glycerol-3-phosphate acyltransferase converts LPA into phosphatidic acid (PA or 1,2-diacyl-sn-glycerol 3-phosphate) by esterifying an acyl-group to the sn-2 position of the glycerol backbone. PA is then transferred to the inner mitochondrial membrane to continue cardiolipin synthesis. Fourth, magnesium-dependent phosphatidate cytidylyltransferase catalyzes the conversion of PA into CDP-diacylglycerol. Fifth, CDP-diacylglycerol--glycerol-3-phosphate 3-phosphatidyltransferase synthesizes phosphatidylglycerophosphate (PGP). Sixth, phosphatidylglycerophosphatase and protein-tyrosine phosphatase dephosphorylates PGP to form phosphatidylglycerol (PG). Last, cardiolipin synthase catalyzes the synthesis of cardiolipin by transferring a phosphatidyl group from a second CDP-diacylglycerol to PG. It requires a divalent metal cation cofactor. Newly synthesized cardiolipins undergo remodeling, a process carried out by the enzyme tafazzin. A mutated tafazzin gene disrupts this post-synthetic remodeling and causes Barth syndrome (BTHS), an X-linked human disease (PMID: 16973164). BTHS patients seem to lack acyl specificity and consequently, many potential cardiolipin species can exist (PMID: 16226238).

## Reactions
1. NADH + Dihydroxyacetone phosphate + Hydrogen Ion => NAD + Glycerol 3-phosphate; catalyst: Glycerol-3-phosphate dehydrogenase [NAD(+)], cytoplasmic (GPD1)
2. Isotridecanoyl-CoA + Glycerol 3-phosphate => Coenzyme A + LPA(i-13:0/0:0); catalyst: Glycerol-3-phosphate acyltransferase 1, mitochondrial (GPAM)
3. LPA(i-13:0/0:0) + Isopentadecanoyl-CoA => Coenzyme A + PA(i-13:0/i-15:0); catalyst: 1-acyl-sn-glycerol-3-phosphate acyltransferase epsilon (AGPAT5)
4. PA(i-13:0/i-15:0) + Cytidine triphosphate => CDP-DG(i-13:0/i-15:0) + Pyrophosphate; catalyst: Phosphatidate cytidylyltransferase 2 (CDS2); EC 2.7.7.41
5. CDP-DG(i-13:0/i-15:0) + Glycerol 3-phosphate => Cytidine monophosphate + PGP(i-13:0/i-15:0); catalyst: CDP-diacylglycerol--glycerol-3-phosphate 3-phosphatidyltransferase, mitochondrial (PGS1); EC 2.7.8.5
6. Water + PGP(i-13:0/i-15:0) => PG(i-13:0/i-15:0) + Phosphate; catalyst: Phosphatidylglycerophosphatase and protein-tyrosine phosphatase 1 (PTPMT1)
7. PG(i-13:0/i-15:0) + CDP-DG(i-15:0/i-16:0) => Cytidine monophosphate + CL(i-13:0/i-15:0/i-15:0/i-16:0); catalyst: Cardiolipin synthase (CRLS1)

## Linked pathways
Glycolysis via Dihydroxyacetone phosphate

## Proteins
Phosphatidate cytidylyltransferase 2 (CDS2, O95674); Cardiolipin synthase (CRLS1, Q9UJA2); CDP-diacylglycerol--glycerol-3-phosphate 3-phosphatidyltransferase, mitochondrial (PGS1, Q32NB8); Glycerol-3-phosphate acyltransferase 1, mitochondrial (GPAM, Q9HCL2); Glycerol-3-phosphate dehydrogenase [NAD(+)], cytoplasmic (GPD1, P21695); Phosphatidylglycerophosphatase and protein-tyrosine phosphatase 1 (PTPMT1, Q8WUK0); 1-acyl-sn-glycerol-3-phosphate acyltransferase epsilon (AGPAT5, Q9NUQ2)

## Metabolites
CDP-DG(i-13:0/i-15:0); CDP-DG(i-15:0/i-16:0); CL(i-13:0/i-15:0/i-15:0/i-16:0); Coenzyme A; Cytidine monophosphate; Cytidine triphosphate; Dihydroxyacetone phosphate; Glycerol 3-phosphate; Hydrogen Ion; Isopentadecanoyl-CoA; Isotridecanoyl-CoA; LPA(i-13:0/0:0); NAD; NADH; PA(i-13:0/i-15:0); PG(i-13:0/i-15:0); PGP(i-13:0/i-15:0); Phosphate; Pyrophosphate; Water

## References
PMID 16678169, PMID 21173190, PMID 22409430, PMID 18238778, PMID 16460752, PMID 24549054, PMID 7772607, PMID 14702039, PMID 17974005